One subsystem of Path2Models BMID000000141907, a genome-scale metabolic model of Caldilinea aerophila (strain DSM 14535 / JCM 11387 / NBRC 104270 / STL-6-O1): 9 reactions and 8 genes.
The model assigns no subsystems; reactions are grouped by the KEGG pathway of their KEGG reaction, so a group may be only a fragment of its pathway. Arrows are two-way because the pipeline did not curate directions.

reaction | equation | compartment | EC | gene rule | PMID
ATP:thiamine-diphosphate phosphotransferase | Thiamin triphosphate + ADP <=> ATP + Thiamine diphosphate | intracellular | 2.7.4.15, 2.7.6.2 | CLDAP_15510 | -
ATP:thiamine diphosphotransferase | H(+) + AMP + Thiamine diphosphate <=> ATP + Thiamine | intracellular | 2.7.6.2 | CLDAP_15510 | -
Thiamin hydrolase | H2O + Thiamine <=> H(+) + 4-amino-5-hydroxymethyl-2-methylpyrimidine + 5-(2-hydroxyethyl)-4-methylthiazole | intracellular | 3.5.99.2 | CLDAP_22980 | -
ATP:4-amino-5-hydroxymethyl-2-methylpyrimidine 5-phosphotransferase | H(+) + ADP + 4-amino-2-methyl-5-phosphonatomethylpyrimidine(2-) <=> ATP + 4-amino-5-hydroxymethyl-2-methylpyrimidine | intracellular | 2.7.1.49 | CLDAP_22970 | -
Thiamin-triphosphate phosphohydrolase | Thiamin triphosphate + H2O <=> H(+) + Thiamine diphosphate + phosphate | intracellular | 3.6.1.28 | CLDAP_15510 | -
glycine oxidase | 2-iminoacetate <=> glycine | intracellular | 1.4.3.19 | CLDAP_23030 | -
L-cysteine:[ThiI] sulfurtransferase | L-cysteine zwitterion + [Enzyme]-cysteine <=> L-alanine zwitterion + [Enzyme]-S-sulfanylcysteine | intracellular | 2.8.1.7 | CLDAP_20370 or CLDAP_22770 | -
ATP:4-amino-2-methyl-5-phosphomethylpyrimidine phosphotransferase | 2-Methyl-4-amino-5-hydroxymethylpyrimidine diphosphate + ADP <=> ATP + 4-amino-2-methyl-5-phosphonatomethylpyrimidine(2-) | intracellular | 2.7.4.7 | CLDAP_22970 | -
2-methyl-4-amino-5-hydroxymethylpyrimidine-diphosphate:4-methyl-5-(2-phosphoethyl)-thiazole 2-methyl-4-aminopyridine-5-methenyltransferase | H(+) + 2-Methyl-4-amino-5-hydroxymethylpyrimidine diphosphate + 4-methyl-5-(2-phosphonatooxyethyl)thiazole(2-) <=> diphosphate(3-) + thiamine(1+) monophosphate(2-) | intracellular | 2.5.1.3 | CLDAP_22990 or CLDAP_23000 | -

Subsystem: Thiamine metabolism